# Riboflavin metabolism - Rhizobium sp. N731
KEGG pathway rhx00740
Organism: Rhizobium sp. N731 (Prokaryotes > Bacteria > Alphaproteobacteria > Rhizobium)
Projected from a reference pathway through KEGG orthologs, so not all of it need apply to this organism.
Class: Metabolism > Metabolism of cofactors and vitamins

Riboflavin biosynthesis, plants and bacteria, GTP => riboflavin/FMN/FAD (module M00125, partly present):
Step 1: GTP => 2,5-Diamino-6-(5-phospho-D-ribosylamino)pyrimidin-4(3H)-one. GTP + 4 H2O <=> Formate + 2,5-Diamino-6-(5-phospho-D-ribosylamino)pyrimidin-4(3H)-one + 2 Orthophosphate (R00425, EC 3.5.4.25). Catalysed by 3,4-dihydroxy 2-butanone 4-phosphate synthase / GTP cyclohydrolase II: ribBA-1 (AMK02_CH00975), ribBA-2 (AMK02_PC00147).
Step 2: 2,5-Diamino-6-(5-phospho-D-ribosylamino)pyrimidin-4(3H)-one => 5-Amino-6-(5'-phosphoribosylamino)uracil. 2,5-Diamino-6-(5-phospho-D-ribosylamino)pyrimidin-4(3H)-one + H2O <=> 5-Amino-6-(5'-phosphoribosylamino)uracil + Ammonia (R03459, EC 3.5.4.26). Catalysed by diaminohydroxyphosphoribosylaminopyrimidine deaminase / 5-amino-6-(5-phosphoribosylamino)uracil reductase: AMK02_CH01559.
Step 3: 5-Amino-6-(5'-phosphoribosylamino)uracil => 5-Amino-6-(5'-phospho-D-ribitylamino)uracil. 5-Amino-6-(5'-phospho-D-ribitylamino)uracil + NADP+ <=> 5-Amino-6-(5'-phosphoribosylamino)uracil + NADPH + H+ (R03458, EC 1.1.1.193). Catalysed by diaminohydroxyphosphoribosylaminopyrimidine deaminase / 5-amino-6-(5-phosphoribosylamino)uracil reductase: AMK02_CH01559.
Step 4: 5-Amino-6-(5'-phospho-D-ribitylamino)uracil => 5-Amino-6-(1-D-ribitylamino)uracil. Reaction R07280. No gene is listed for this step.
Step 5: New starting compound: D-Ribulose 5-phosphate => L-3,4-Dihydroxybutan-2-one 4-phosphate. D-Ribulose 5-phosphate <=> L-3,4-Dihydroxybutan-2-one 4-phosphate + Formate (R07281, EC 4.1.99.12). Catalysed by 3,4-dihydroxy 2-butanone 4-phosphate synthase / GTP cyclohydrolase II: ribBA-1, ribBA-2.
Step 6: 5-Amino-6-(1-D-ribitylamino)uracil + L-3,4-Dihydroxybutan-2-one 4-phosphate => 6,7-Dimethyl-8-(D-ribityl)lumazine. 5-Amino-6-(1-D-ribitylamino)uracil + L-3,4-Dihydroxybutan-2-one 4-phosphate <=> 6,7-Dimethyl-8-(D-ribityl)lumazine + 2 H2O + Orthophosphate (R04457, EC 2.5.1.78). Catalysed by 6,7-dimethyl-8-ribityllumazine synthase: ribH-1 (AMK02_CH01564), ribH-2 (AMK02_CH02775).
Step 7: 6,7-Dimethyl-8-(D-ribityl)lumazine => Riboflavin. 2 6,7-Dimethyl-8-(D-ribityl)lumazine <=> Riboflavin + 5-Amino-6-(1-D-ribitylamino)uracil (R00066, EC 2.5.1.9). Catalysed by riboflavin synthase: ribE (AMK02_CH01560).
Step 8: Riboflavin => FMN. ATP + Riboflavin <=> ADP + FMN (R00549, EC 2.7.1.26). Catalysed by riboflavin kinase / FMN adenylyltransferase: ribF (AMK02_CH00870).
Step 9: FMN => FAD. ATP + FMN <=> Diphosphate + FAD (R00161, EC 2.7.7.2). Catalysed by riboflavin kinase / FMN adenylyltransferase: ribF.

Further reactions:
FMN => Reduced FMN. Reduced FMN + NAD+ <=> FMN + NADH + H+ (R05705, EC 1.5.1.36). Catalysed by flavin-dependent trigonelline monooxygenase, reductase component: AMK02_PB00026.
Reduced FMN => Dimethylbenzimidazole. Reduced FMN + Oxygen <=> Dimethylbenzimidazole + D-Erythrose 4-phosphate + H2O (R09083, EC 1.13.11.79). Catalysed by 5,6-dimethylbenzimidazole synthase: bluB (AMK02_CH02433).
FMN => Reduced FMN. Reduced FMN + NADP+ <=> FMN + NADPH + H+ (R05706, EC 1.5.1.38). Catalysed by FMN reductase: msuE-1 (AMK02_PB00012), msuE-2 (AMK02_PC00146).
FAD => FADH2. FADH2 + NAD+ <=> FAD + NADH + H+ (R09748, EC 1.5.1.36). Catalysed by flavin-dependent trigonelline monooxygenase, reductase component: AMK02_PB00026.
Dimethylallyl diphosphate => Dimethylallyl phosphate. Dimethylallyl diphosphate + H2O <=> Dimethylallyl phosphate + Orthophosphate (R12896, EC 3.6.1.-). Catalysed by ADP-ribose diphosphatase: AMK02_CH00413.
Prenol => Dimethylallyl phosphate. Prenol + ATP <=> Dimethylallyl phosphate + ADP (R12897, EC 2.7.1.-). Catalysed by hydroxyethylthiazole kinase: thiM (AMK02_PE00354).
